Polycyclic aromatic hydrocarbon degradation in Chromohalobacter salexigens (strain DSM 3043 / ATCC BAA-138 / NCIMB 13768)
Subsystem of Path2Models BMID000000141749, a genome-scale metabolic model of Chromohalobacter salexigens (strain DSM 3043 / ATCC BAA-138 / NCIMB 13768). It holds 2 reactions and 8 genes.
The model assigns no subsystems; reactions are grouped by the KEGG pathway of their KEGG reaction, so a group may be only a fragment of its pathway. Arrows are two-way because the pipeline did not curate directions.

1. Protocatechuate:oxygen 3,4-oxidoreductase (decyclizing), EC 1.13.11.3
   2 H(+) + 3-carboxy-cis,cis-muconate(3-) <-> 3,4-dihydroxybenzoate + dioxygen  (intracellular)
   Genes: pcaH or pcaG or MetaCyc_GCJW_580_MONOMER or MetaCyc_GCJW_581_MONOMER

2. Protocatechuate:oxygen 4,5-oxidoreductase (decyclizing), EC 1.13.11.8
   H(+) + 4-Carboxy-2-hydroxymuconate semialdehyde <-> 3,4-dihydroxybenzoate + dioxygen  (intracellular)
   Genes: CSAL_RS01625 or CSAL_RS01630 or MetaCyc_GCJW_592_MONOMER or MetaCyc_GCJW_593_MONOMER

Genes: pcaH, pcaG, MetaCyc_GCJW_580_MONOMER, MetaCyc_GCJW_581_MONOMER, CSAL_RS01625, CSAL_RS01630, MetaCyc_GCJW_592_MONOMER, MetaCyc_GCJW_593_MONOMER